One subsystem of Path2Models BMID000000141365, a genome-scale metabolic model of Marinomonas posidonica (strain CECT 7376 / NCIMB 14433 / IVIA-Po-181): 3 reactions and 3 genes.
The model assigns no subsystems; reactions are grouped by the KEGG pathway of their KEGG reaction, so a group may be only a fragment of its pathway. Arrows are two-way because the pipeline did not curate directions.

1. L-Valine:2-oxoglutarate aminotransferase, EC 2.6.1.42, 2.6.1.6
   3-methyl-2-oxobutanoate + L-glutamate <-> L-valine zwitterion + 2-oxoglutarate  (intracellular)
   Genes: Mar181_2209 or Mar181_1688 or MetaCyc_GI6N_2287_MONOMER
   KEGG R01214

2. L-Isoleucine:2-oxoglutarate aminotransferase, EC 2.6.1.42, 2.6.1.67
   2-oxoglutarate + L-isoleucine zwitterion <-> (S)-3-methyl-2-oxovalerate + L-glutamate  (intracellular)
   Genes: Mar181_2209 or MetaCyc_GI6N_2287_MONOMER
   KEGG R02199

3. L-Leucine:2-oxoglutarate aminotransferase, EC 2.6.1.42, 2.6.1.6, 2.6.1.67
   4-methyl-2-oxopentanoate + L-glutamate <-> L-leucine zwitterion + 2-oxoglutarate  (intracellular)
   Genes: Mar181_2209 or MetaCyc_GI6N_2287_MONOMER
   KEGG R01090

Genes: Mar181_2209, Mar181_1688, MetaCyc_GI6N_2287_MONOMER

Subsystem: Glucosinolate biosynthesis